Cardiolipin Biosynthesis CL(22:5(7Z,10Z,13Z,16Z,19Z)/18:1(11Z)/22:5(7Z,10Z,13Z,16Z,19Z)/22:5(4Z,7Z,10Z,13Z,16Z)) (SMP0095552, PW096573)

Organism: Rattus norvegicus
Category: Metabolic

Description
Cardiolipin (CL) is an important component of the inner mitochondrial membrane where it constitutes about 20% of the total lipid composition. It is essential for the optimal function of numerous enzymes that are involved in mitochondrial energy metabolism (Wikipedia). Cardiolipin biosynthesis occurs mainly in the mitochondria, but there also exists an alternative synthesis route for CDP-diacylglycerol that takes place in the endoplasmic reticulum. This second route may supplement this pathway. All membrane-localized enzymes are coloured dark green in the image. First, dihydroxyacetone phosphate (or glycerone phosphate) from glycolysis is used by the cytosolic enzyme glycerol-3-phosphate dehydrogenase [NAD(+)] to synthesize sn-glycerol 3-phosphate. Second, the mitochondrial outer membrane enzyme glycerol-3-phosphate acyltransferase esterifies an acyl-group to the sn-1 position of sn-glycerol 3-phosphate to form 1-acyl-sn-glycerol 3-phosphate (lysophosphatidic acid or LPA). Third, the enzyme 1-acyl-sn-glycerol-3-phosphate acyltransferase converts LPA into phosphatidic acid (PA or 1,2-diacyl-sn-glycerol 3-phosphate) by esterifying an acyl-group to the sn-2 position of the glycerol backbone. PA is then transferred to the inner mitochondrial membrane to continue cardiolipin synthesis. Fourth, magnesium-dependent phosphatidate cytidylyltransferase catalyzes the conversion of PA into CDP-diacylglycerol. Fifth, CDP-diacylglycerol--glycerol-3-phosphate 3-phosphatidyltransferase synthesizes phosphatidylglycerophosphate (PGP). Sixth, phosphatidylglycerophosphatase and protein-tyrosine phosphatase dephosphorylates PGP to form phosphatidylglycerol (PG). Last, cardiolipin synthase catalyzes the synthesis of cardiolipin by transferring a phosphatidyl group from a second CDP-diacylglycerol to PG. It requires a divalent metal cation cofactor.

Reactions and transport
1. NADH + Dihydroxyacetone phosphate + Hydrogen Ion => NAD + Glycerol 3-phosphate; enzyme: Glycerol-3-phosphate dehydrogenase [NAD(+)], cytoplasmic (Gpd1l)
2. Clupanodonoyl-CoA + Glycerol 3-phosphate => Coenzyme A + LPA(22:5(7Z,10Z,13Z,16Z,19Z)/0:0); enzyme: Glycerol-3-phosphate acyltransferase 2, mitochondrial (Gpat2)
3. LPA(22:5(7Z,10Z,13Z,16Z,19Z)/0:0) + cis-Vaccenoyl-CoA => Coenzyme A + PA(22:5(7Z,10Z,13Z,16Z,19Z)/18:1(11Z)); enzyme: 1-acylglycerol-3-phosphate O-acyltransferase 1
4. Transport: PA(22:5(7Z,10Z,13Z,16Z,19Z)/18:1(11Z)) [Mitochondrial Outer Membrane] => PA(22:5(7Z,10Z,13Z,16Z,19Z)/18:1(11Z)) [Mitochondrial Inner Membrane]
5. Cytidine triphosphate + PA(22:5(7Z,10Z,13Z,16Z,19Z)/18:1(11Z)) => CDP-DG(22:5(7Z,10Z,13Z,16Z,19Z)/18:1(11Z)) + Pyrophosphate; enzyme: Phosphatidate cytidylyltransferase (Cds2); EC 2.7.7.41
6. CDP-DG(22:5(7Z,10Z,13Z,16Z,19Z)/18:1(11Z)) + Glycerol 3-phosphate => Cytidine monophosphate + PGP(22:5(7Z,10Z,13Z,16Z,19Z)/18:1(11Z)); enzyme: CDP-diacylglycerol--glycerol-3-phosphate 3-phosphatidyltransferase (Pgs1); EC 2.7.8.5
7. PGP(22:5(7Z,10Z,13Z,16Z,19Z)/18:1(11Z)) + Water => PG(22:5(7Z,10Z,13Z,16Z,19Z)/18:1(11Z)) + Phosphate; enzyme: Phosphatidylglycerophosphatase and protein-tyrosine phosphatase 1 (Ptpmt1)
8. PG(22:5(7Z,10Z,13Z,16Z,19Z)/18:1(11Z)) + CDP-DG(22:5(7Z,10Z,13Z,16Z,19Z)/22:5(4Z,7Z,10Z,13Z,16Z)) => Cytidine monophosphate + CL(22:5(7Z,10Z,13Z,16Z,19Z)/18:1(11Z)/22:5(7Z,10Z,13Z,16Z,19Z)/22:5(4Z,7Z,10Z,13Z,16Z)); enzyme: Cardiolipin synthase (CMP-forming) (Crls1)

Linked pathways
Glycolysis via Dihydroxyacetone phosphate

Proteins
Phosphatidate cytidylyltransferase (Cds2, G3V8W2); Phosphatidylglycerophosphatase and protein-tyrosine phosphatase 1 (Ptpmt1, G3V7B6); CDP-diacylglycerol--glycerol-3-phosphate 3-phosphatidyltransferase (Pgs1, D4A5W8); Cardiolipin synthase (CMP-forming) (Crls1, Q5U2V5); Glycerol-3-phosphate dehydrogenase [NAD(+)] (Gpd1l, D3ZAP9); Glycerol-3-phosphate acyltransferase 2, mitochondrial (Gpat2, D3ZI76); 1-acylglycerol-3-phosphate O-acyltransferase 1

Metabolites
CDP-DG(22:5(7Z,10Z,13Z,16Z,19Z)/18:1(11Z)); CDP-DG(22:5(7Z,10Z,13Z,16Z,19Z)/22:5(4Z,7Z,10Z,13Z,16Z)); CL(22:5(7Z,10Z,13Z,16Z,19Z)/18:1(11Z)/22:5(7Z,10Z,13Z,16Z,19Z)/22:5(4Z,7Z,10Z,13Z,16Z)); Clupanodonoyl-CoA; Coenzyme A; Cytidine monophosphate; Cytidine triphosphate; Dihydroxyacetone phosphate; Glycerol 3-phosphate; Hydrogen Ion; LPA(22:5(7Z,10Z,13Z,16Z,19Z)/0:0); NAD; NADH; PA(22:5(7Z,10Z,13Z,16Z,19Z)/18:1(11Z)); PG(22:5(7Z,10Z,13Z,16Z,19Z)/18:1(11Z)); PGP(22:5(7Z,10Z,13Z,16Z,19Z)/18:1(11Z)); Phosphate; Pyrophosphate; Water; cis-Vaccenoyl-CoA